Pathway: Peroxisome - Mycobacterium tuberculosis variant bovis BCG Mexico
KEGG pathway mbm04146
Organism: Mycobacterium tuberculosis variant bovis BCG Mexico (Prokaryotes > Bacteria > Actinomycetota > Mycobacterium)
Genes are placed on KEGG's reference pathway by orthology. The organism may not use every step.
Class: Cellular Processes > Transport and catabolism

## Genes
far (BCGMEX_0878): Putative fatty-acid-CoA racemase [K01796; EC 5.1.99.4]
mcr (BCGMEX_1177): Putative alpha-methylacyl-CoA racemase [K01796; EC 5.1.99.4]
fadD15 (BCGMEX_2190): Putative long-chain-fatty-acid--CoA ligase [K01897; EC 6.2.1.3]
nudC (BCGMEX_3221c): NADH pyrophosphatase [K03426; EC 3.6.1.22]
BCGMEX_2257: Putative alkyl-dihydroxyacetonephosphate synthase [K00803; EC 2.5.1.26]
agpS (BCGMEX_3129c): Alkyldihydroxyacetonephosphate synthase [K00803; EC 2.5.1.26]
aao (BCGMEX_1925c): Putative D-amino-acid oxidase [K00273; EC 1.4.3.3]
icd2 (BCGMEX_0068c): Isocitrate dehydrogenase (NADP) [K00031; EC 1.1.1.42]
icd1 (BCGMEX_3407c): Isocitrate dehydrogenase (NADP) [K00031; EC 1.1.1.42]
sodC (BCGMEX_0442): Superoxide dismutase (Cu-Zn) [K04565; EC 1.15.1.1]
sodA (BCGMEX_3911): Superoxide dismutase [K04564; EC 1.15.1.1]
